Pathway: Metabolic pathways - Cololabis saira (Pacific saury) (part 13 of 13)
KEGG pathway csai01100
Organism: Cololabis saira (Pacific saury) (Eukaryotes > Animals > Fishes > other Teleostei)
The steps and any description are KEGG's general ones. This genome's genes are matched to them by orthology.

## Further reactions
* Selenohomocysteine <=> L-Selenomethionine. Selenohomocysteine + 5-Methyltetrahydropteroyltri-L-glutamate <=> L-Selenomethionine + Tetrahydropteroyltri-L-glutamate (R09365, EC 2.1.1.13). Catalysed by 5-methyltetrahydrofolate--homocysteine methyltransferase: mtr.
* L-Selenomethionine <=> Methaneselenol. L-Selenomethionine + H2O <=> Methaneselenol + Ammonia + 2-Oxobutanoate (R04770, EC 4.4.1.1). Catalysed by cystathionine gamma-lyase: 133458491.
* L-Selenomethionine <=> Selenomethionyl-tRNA(Met). ATP + L-Selenomethionine + tRNA(Met) <=> AMP + Diphosphate + Selenomethionyl-tRNA(Met) (R04773, EC 6.1.1.10). Catalysed by methionyl-tRNA synthetase: mars2 (133447385), mars1 (133448315).
* D-Urobilinogen <=> Bilirubin beta-diglucuronide. Bilirubin beta-diglucuronide + 2 H2O + 3 Reduced acceptor <=> D-Urobilinogen + 2 D-Glucuronate + 3 Acceptor (R04979, EC 3.2.1.31). Catalysed by beta-glucuronidase: gusb.
* GA1 <=> GA2. GA1 + H2O <=> GA2 + D-Galactose (R05112, EC 3.2.1.23). Catalysed by beta-galactosidase: glb1.
* GA2 <=> Lactosylceramide. GA2 + H2O <=> Lactosylceramide + N-Acetyl-D-galactosamine (R03492, EC 3.2.1.52). Catalysed by hexosaminidase: hexa, hexb.
* trans-3-Chloroacrylic acid <=> trans-3-Chloroallyl aldehyde. trans-3-Chloroallyl aldehyde + H2O <=> trans-3-Chloroacrylic acid + 2 H+ (R05237, EC 1.2.1.3). Catalysed by aldehyde dehydrogenase (NAD+): 133424587, 133424906, 133442209, aldh3a2b.
* trans-3-Chloroallyl aldehyde <=> trans-3-Chloro-2-propene-1-ol. trans-3-Chloro-2-propene-1-ol + NAD+ <=> trans-3-Chloroallyl aldehyde + NADH + H+ (R05233, EC 1.1.1.1). Catalysed by S-(hydroxymethyl)glutathione dehydrogenase / alcohol dehydrogenase: 133446792, 133446899, 133456669, 133462509, 133462592.
* cis-3-Chloroacrylic acid <=> cis-3-Chloroallyl aldehyde. cis-3-Chloroallyl aldehyde + H2O <=> cis-3-Chloroacrylic acid + 2 H+ (R05238, EC 1.2.1.3). Catalysed by aldehyde dehydrogenase (NAD+): 133424587, 133424906, 133442209, aldh3a2b.
* cis-3-Chloroallyl aldehyde <=> cis-3-Chloro-2-propene-1-ol. cis-3-Chloro-2-propene-1-ol + NAD+ <=> cis-3-Chloroallyl aldehyde + NADH + H+ (R05234, EC 1.1.1.1). Catalysed by S-(hydroxymethyl)glutathione dehydrogenase / alcohol dehydrogenase: 133446792, 133446899, 133456669, 133462509, 133462592.
* Chloroacetic acid <=> Chloroacetaldehyde. Chloroacetaldehyde + NAD+ + H2O <=> Chloroacetic acid + NADH + H+ (R05286, EC 1.2.1.3). Catalysed by aldehyde dehydrogenase (NAD+): 133424587, 133424906, 133442209, aldh3a2b.
* cis-2-Chloro-4-carboxymethylenebut-2-en-1,4-olide <=> 2-Chloromaleylacetate. cis-2-Chloro-4-carboxymethylenebut-2-en-1,4-olide + H2O <=> 2-Chloromaleylacetate (R05511, EC 3.1.1.45). Catalysed by carboxymethylenebutenolidase: cmbl.
* Reduced riboflavin <=> Riboflavin. Reduced riboflavin + NADP+ <=> Riboflavin + NADPH + H+ (R05707, EC 1.5.1.30). Catalysed by biliverdin reductase / flavin reductase: blvrb.
* 1-Phosphatidyl-1D-myo-inositol 3,5-bisphosphate <=> 1-Phosphatidyl-1D-myo-inositol 3-phosphate. ATP + 1-Phosphatidyl-1D-myo-inositol 3-phosphate <=> ADP + 1-Phosphatidyl-1D-myo-inositol 3,5-bisphosphate (R05802, EC 2.7.1.150). Catalysed by 1-phosphatidylinositol-3-phosphate 5-kinase: pikfyve (133445774).
* Sialyl-Tn antigen <=> Tn antigen. CMP-N-acetylneuraminate + Tn antigen <=> CMP + Sialyl-Tn antigen (R05911, EC 2.4.3.3). Catalysed by alpha-N-acetylgalactosaminide alpha-2,6-sialyltransferase (sialyltransferase 7A): 133419592.
* GT1aalpha <=> GD1a. CMP-N-acetylneuraminate + GD1a <=> CMP + GT1aalpha (R05945). Catalysed by N-acetylgalactosaminide alpha-2,6-sialyltransferase (sialyltransferase 7F): st6galnac6 (133454989).
* GQ1balpha <=> GT1b. CMP-N-acetylneuraminate + GT1b <=> CMP + GQ1balpha (R05951). Catalysed by N-acetylgalactosaminide alpha-2,6-sialyltransferase (sialyltransferase 7F): st6galnac6.
* GD1a <=> GM1b. CMP-N-acetylneuraminate + GM1b <=> CMP + GD1a (R05959, EC 2.4.3.7). Catalysed by N-acetylgalactosaminide alpha-2,6-sialyltransferase (sialyltransferase 7C): 133442547, st6galnac3, 133460169; N-acetylgalactosaminide alpha-2,6-sialyltransferase (sialyltransferase 7D): st6galnac4; N-acetylgalactosaminide alpha-2,6-sialyltransferase (sialyltransferase 7E): st6galnac5a (133452553), st6galnac5b (133457706); N-acetylgalactosaminide alpha-2,6-sialyltransferase (sialyltransferase 7F): st6galnac6.
* Forssman antigen <=> Globoside. H2O + Forssman antigen <=> N-Acetyl-D-galactosamine + Globoside (R05966, EC 3.2.1.49). Catalysed by alpha-N-acetylgalactosaminidase: naga (133418324).
* Sialyl-3-paragloboside <=> IV3NeuAc,III3Fuc-nLc4Cer. GDP-L-fucose + Sialyl-3-paragloboside <=> GDP + IV3NeuAc,III3Fuc-nLc4Cer (R06075, EC 2.4.1.-). Catalysed by galactoside alpha-1,3-fucosyltransferase 4: 133441797.
* L-Allothreonine <=> Glycine. L-Allothreonine <=> Glycine + Acetaldehyde (R06171, EC 4.1.2.48). Catalysed by threonine aldolase: 133419114, tha1.
* 20-HETE <=> Arachidonate. Arachidonate + [Reduced NADPH---hemoprotein reductase] + Oxygen <=> 20-HETE + [Oxidized NADPH---hemoprotein reductase] + H2O (R07041, EC 1.14.14.80). Catalysed by long-chain fatty acid omega-monooxygenase: cyp2u1 (133451493).
* 11H-14,15-EETA <=> 15(S)-HPETE. 15(S)-HPETE <=> 11H-14,15-EETA (R07043, EC 1.14.14.1). Catalysed by cytochrome P450 family 2 subfamily J: 133458178, 133458180.
* 15(S)-HPETE <=> Arachidonate. Arachidonate + Oxygen <=> 15(S)-HPETE (R01593, EC 1.13.11.33). Catalysed by arachidonate 15-lipoxygenase (second type) / 8-lipoxygenase (S-type): 133451467.
* 15(S)-HPETE <=> (15S)-15-Hydroxy-5,8,11-cis-13-trans-eicosatetraenoate. 2 Glutathione + 15(S)-HPETE <=> Glutathione disulfide + (15S)-15-Hydroxy-5,8,11-cis-13-trans-eicosatetraenoate + H2O (R07035, EC 1.11.1.12). Catalysed by phospholipid-hydroperoxide glutathione peroxidase: 133451920, gpx4a.
* 15(S)-HPETE <=> 15H-11,12-EETA (R07042, EC 1.14.14.1). Catalysed by cytochrome P450 family 2 subfamily J: 133458178, 133458180.
* 15H-11,12-EETA <=> 11,12,15-THETA. 15H-11,12-EETA + H2O <=> 11,12,15-THETA (R07044, EC 1.14.14.1). Catalysed by cytochrome P450 family 2 subfamily J: 133458178, 133458180.
* 11H-14,15-EETA <=> 11,14,15-THETA. 11H-14,15-EETA + H2O <=> 11,14,15-THETA (R07045, EC 1.14.14.1). Catalysed by cytochrome P450 family 2 subfamily J: 133458178, 133458180.
* 19(S)-HETE <=> Arachidonate. Arachidonate + [Reduced NADPH---hemoprotein reductase] + Oxygen <=> 19(S)-HETE + [Oxidized NADPH---hemoprotein reductase] + H2O (R07046, EC 1.14.14.1, 1.14.14.80). Catalysed by cytochrome P450 family 2 subfamily J: 133458178, 133458180; long-chain fatty acid omega-monooxygenase: cyp2u1.
* 9(10)-EpOME <=> Linoleate. Linoleate + Oxygen + NADPH + H+ <=> 9(10)-EpOME + NADP+ + H2O (R07055, EC 1.14.14.1). Catalysed by cytochrome P450 family 2 subfamily J: 133458178, 133458180; cytochrome P450 family 3 subfamily A: 133441902, 133441909, 133457119, 133463364, 133463436, 133464180.
* 12(13)-EpOME <=> Linoleate. Linoleate + Oxygen + NADPH + H+ <=> 12(13)-EpOME + NADP+ + H2O (R07056, EC 1.14.14.1). Catalysed by cytochrome P450 family 2 subfamily J: 133458178, 133458180; cytochrome P450 family 3 subfamily A: 133441902, 133441909, 133457119, 133463364, 133463436, 133464180.
* 1-(1-Alkenyl)-sn-glycero-3-phosphoethanolamine <=> O-1-Alk-1-enyl-2-acyl-sn-glycero-3-phosphoethanolamine. O-1-Alk-1-enyl-2-acyl-sn-glycero-3-phosphoethanolamine + H2O <=> 1-(1-Alkenyl)-sn-glycero-3-phosphoethanolamine + Carboxylate (R07379, EC 3.1.1.4). Catalysed by secretory phospholipase A2: pla2g10, pla2g12a, proca1, pla2g1b, 133450914, 133451254, 133453754, 133454741, pla2g3, pla2g12b; phospholipase B1, membrane-associated: 133462545, 133464791, si:dkey-177p2.18; cytosolic phospholipase A2: pla2g4ab; calcium-independent phospholipase A2: pla2g6; HRAS-like suppressor 3: 133440317, 133442161, 133444524, 133447026, 133451348, 133452671.
* 1-(1-Alkenyl)-sn-glycero-3-phosphoethanolamine <=> 1-(1-Alkenyl)-sn-glycerol. 1-(1-Alkenyl)-sn-glycero-3-phosphoethanolamine + H2O <=> 1-(1-Alkenyl)-sn-glycerol + Ethanolamine phosphate (R07380, EC 3.1.4.-). Catalysed by ectonucleotide pyrophosphatase/phosphodiesterase family member 6: enpp6 (133447415).
* 1-(1-Alkenyl)-sn-glycero-3-phosphoethanolamine <=> 1-(1-Alkenyl)-sn-glycero-3-phosphate. 1-(1-Alkenyl)-sn-glycero-3-phosphoethanolamine + H2O <=> 1-(1-Alkenyl)-sn-glycero-3-phosphate + Ethanolamine (R07388, EC 3.1.4.39). Catalysed by lysophospholipase D: gdpd3a (133422315), gdpd1 (133441661).
* 4-Fluoromuconolactone <=> 2-Maleylacetate. 4-Fluoromuconolactone + H2O <=> 2-Maleylacetate + Hydrofluoric acid (R08121, EC 3.1.1.45). Catalysed by carboxymethylenebutenolidase: cmbl.
* 9-cis-Retinol <=> 9-cis-Retinal. 9-cis-Retinol + NAD+ <=> 9-cis-Retinal + NADH + H+ (R08382, EC 1.1.1.315). Catalysed by 11-cis-retinol dehydrogenase / 3alpha-hydroxysteroid dehydrogenase: rdh5.
* 9-cis-Retinal <=> 9-cis-Retinoic acid. 9-cis-Retinal + Oxygen + H2O <=> 9-cis-Retinoic acid + Hydrogen peroxide (R08384, EC 1.2.3.1). Catalysed by aldehyde oxidase: aox6.
* 9-cis-Retinal <=> 9-cis-Retinoic acid. 9-cis-Retinal + NAD+ + H2O <=> 9-cis-Retinoic acid + NADH + H+ (R08385, EC 1.2.1.36). Catalysed by retinal dehydrogenase: aldh1a3, aldh1a2.
* 9-cis-Retinol <=> 9-cis-Retinal. 9-cis-Retinol + NADP+ <=> 9-cis-Retinal + NADPH + H+ (R08383, EC 1.1.1.-). Catalysed by dehydrogenase/reductase SDR family member 4: dhrs4; retinol dehydrogenase 12: zgc:112332, si:dkey-73n8.3, rdh12l, crdhl, 133444250, rdh12, si:ch211-107o10.3.
* Allopregnanolone <=> 5alpha-Pregnane-3alpha,17alpha-diol-20-one. Allopregnanolone + [Reduced NADPH---hemoprotein reductase] + Oxygen <=> 5alpha-Pregnane-3alpha,17alpha-diol-20-one + [Oxidized NADPH---hemoprotein reductase] + H2O (R13213, EC 1.14.14.19). Catalysed by steroid 17alpha-monooxygenase / 17alpha-hydroxyprogesterone deacetylase: 133452414, cyp17a1.
* N-Acetyl-D-galactosamine <=> N-Acetyl-alpha-D-galactosamine 1-phosphate. N-Acetyl-D-galactosamine + ATP <=> N-Acetyl-alpha-D-galactosamine 1-phosphate + ADP (R08967, EC 2.7.1.157). Catalysed by N-acetylgalactosamine kinase: galk2 (133444106).
* Links Long-chain acyl-CoA and CoA. Long-chain acyl-CoA + H2O <=> Long-chain fatty acid + CoA (R09450, EC 3.1.2.2). Catalysed by acyl-coenzyme A thioesterase 1/2/4: 133452500; acyl-coenzyme A thioesterase THEM4: them4 (133441012); acyl-coenzyme A thioesterase 7: acot7; acyl-coenzyme A thioesterase MBLAC2: mblac2 (133450377).
* Prostaglandin F2alpha <=> Prostaglandin H2. Thioredoxin + Prostaglandin H2 <=> Thioredoxin disulfide + Prostaglandin F2alpha (R09506, EC 1.11.1.20). Catalysed by prostamide/prostaglandin F2alpha synthase: prxl2b (133449408).
* FADH2 <=> FAD. FAD + NADPH + H+ <=> FADH2 + NADP+ (R09520, EC 1.5.1.30). Catalysed by biliverdin reductase / flavin reductase: blvrb.
* Phosphatidylinositol-3,4,5-trisphosphate <=> 1-Phosphatidyl-1D-myo-inositol 3,4-bisphosphate. Phosphatidylinositol-3,4,5-trisphosphate + H2O <=> 1-Phosphatidyl-1D-myo-inositol 3,4-bisphosphate + Orthophosphate (R09827, EC 3.1.3.36, 3.1.3.86). Catalysed by inositol polyphosphate 5-phosphatase INPP5B/F: inpp5b, ocrl; phosphatidylinositol-3,4,5-trisphosphate 5-phosphatase 1: inpp5d (133458068); phosphatidylinositol-3,4,5-trisphosphate 5-phosphatase 2: inppl1a (133441671), inppl1b (133447074); inositol polyphosphate 5-phosphatase INPP5E: inpp5e.
* Leukotriene C4 <=> Leukotriene D4. Leukotriene C4 + H2O <=> Leukotriene D4 + L-Glutamate (R09875, EC 3.4.19.14). Catalysed by gamma-glutamyltranspeptidase / glutathione hydrolase / leukotriene-C4 hydrolase: ggt5a, ggt1a, ggt1b, ggt5b.
* 2,3-Epoxymenaquinone <=> Menaquinol. 2,3-Epoxymenaquinone + Gla protein + H2O <=> Menaquinol + Gla protein precursor + CO2 + Oxygen (R09991, EC 4.1.1.90). Catalysed by vitamin K-dependent gamma-carboxylase: ggcx.
* 2,3-Epoxymenaquinone <=> Menaquinone. 2,3-Epoxymenaquinone + Dithiothreitol <=> Menaquinone + Oxidized dithiothreitol + H2O (R09992, EC 1.17.4.4). Catalysed by vitamin-K-epoxide reductase (warfarin-sensitive): vkorc1, vkorc1l1.
* Linamarin <=> Acetone cyanohydrin. Linamarin + H2O <=> Acetone cyanohydrin + beta-D-Glucose (R10040, EC 3.2.1.21). Catalysed by beta-glucosidase: gba3.
* N-Acetylaspartylglutamate <=> N-Acetyl-L-aspartate. ATP + N-Acetyl-L-aspartate + L-Glutamate <=> ADP + Orthophosphate + N-Acetylaspartylglutamate (R10678, EC 6.3.2.41). Catalysed by beta-citrylglutamate/N-acetylaspartylglutamate synthase: rimkla.
* Very-long-chain (3R)-3-hydroxyacyl-CoA <=> Very-long-chain 3-oxoacyl-CoA. Very-long-chain (3R)-3-hydroxyacyl-CoA + NADP+ <=> Very-long-chain 3-oxoacyl-CoA + NADPH + H+ (R10826, EC 1.1.1.330). Catalysed by 17beta-estradiol 17-dehydrogenase / very-long-chain 3-oxoacyl-CoA reductase: 133444516, hsd17b12b, hsd20b2.
* Very-long-chain (3R)-3-hydroxyacyl-CoA <=> Very-long-chain trans-2,3-dehydroacyl-CoA. Very-long-chain (3R)-3-hydroxyacyl-CoA <=> Very-long-chain trans-2,3-dehydroacyl-CoA + H2O (R10827, EC 4.2.1.134). Catalysed by very-long-chain (3R)-3-hydroxyacyl-CoA dehydratase: hacd4 (133420701), hacd1 (133423678), hacd3 (133444202), hacd2 (133445742), 133458259.
* 1-Phosphatidyl-1D-myo-inositol 3,5-bisphosphate <=> 1-Phosphatidyl-1D-myo-inositol 5-phosphate. 1-Phosphatidyl-1D-myo-inositol 3,5-bisphosphate + H2O <=> 1-Phosphatidyl-1D-myo-inositol 5-phosphate + Orthophosphate (R10928, EC 3.1.3.95). Catalysed by myotubularin: mtm1; myotubularin-related protein 1/2: mtmr1a (133420826), mtmr2 (133459706); myotubularin-related protein 3/4: mtmr3 (133451437), mtmr4 (133459818); myotubularin-related protein 6/7/8: mtmr6 (133422980), mtmr7b (133446161), mtmr7a (133447197); myotubularin-related protein 14: mtmr14 (133448966).
* 1-Phosphatidyl-1D-myo-inositol 5-phosphate <=> 1-Phosphatidyl-D-myo-inositol 4,5-bisphosphate. ATP + 1-Phosphatidyl-1D-myo-inositol 5-phosphate <=> ADP + 1-Phosphatidyl-D-myo-inositol 4,5-bisphosphate (R05803, EC 2.7.1.149). Catalysed by 1-phosphatidylinositol-5-phosphate 4-kinase: pip4k2aa (133423656), 133449434, 133450288, pip4k2ca (133456633).
* (S)-2-Aminobutanoate <=> 2-Oxobutanoate. (S)-2-Aminobutanoate + 2-Oxoglutarate <=> 2-Oxobutanoate + L-Glutamate (R10991, EC 2.6.1.42). Catalysed by branched-chain amino acid aminotransferase: bcat2, bcat1.
* (S)-2-Aminobutanoate <=> 2-Oxobutanoate. L-Alanine + 2-Oxobutanoate <=> Pyruvate + (S)-2-Aminobutanoate (R10992, EC 2.6.1.44). Catalysed by alanine-glyoxylate transaminase / (R)-3-amino-2-methylpropionate-pyruvate transaminase: 133454923, 133454924.
* (S)-2-Aminobutanoate <=> gamma-L-Glutamyl-L-2-aminobutyrate. ATP + L-Glutamate + (S)-2-Aminobutanoate <=> ADP + Orthophosphate + gamma-L-Glutamyl-L-2-aminobutyrate (R10993, EC 6.3.2.2). Catalysed by glutamate---cysteine ligase catalytic subunit: gclc; glutamate---cysteine ligase regulatory subunit: gclm.
* gamma-L-Glutamyl-L-2-aminobutyrate <=> Ophthalmate. ATP + gamma-L-Glutamyl-L-2-aminobutyrate + Glycine <=> ADP + Orthophosphate + Ophthalmate (R10994, EC 6.3.2.3). Catalysed by glutathione synthase: gss.
* 1-Phosphatidyl-1D-myo-inositol 3,5-bisphosphate <=> 1-Phosphatidyl-1D-myo-inositol 3-phosphate. 1-Phosphatidyl-1D-myo-inositol 3,5-bisphosphate + H2O <=> 1-Phosphatidyl-1D-myo-inositol 3-phosphate + Orthophosphate (R12124, EC 3.1.3.-). Catalysed by phosphatidylinositol 3,5-bisphosphate 5-phosphatase: fig4a (133464607).
* Polyprenol <=> Dolichol. Dolichol + NADP+ <=> Polyprenol + NADPH + H+ (R12299, EC 1.3.1.94). Catalysed by 3-oxo-5-alpha-steroid 4-dehydrogenase 3 / polyprenol reductase: srd5a3.
* Dolichol <=> Dolichyl phosphate. CTP + Dolichol <=> CDP + Dolichyl phosphate (R01018, EC 2.7.1.108). Catalysed by dolichol kinase: dolk (133454976).
* Dolichol <=> Dolichal. Dolichol + NADP+ <=> Dolichal + NADPH + H+ (R13403, EC 1.1.1.441). Catalysed by polyprenol dehydrogenase [NAD(P)H]: dhrsx (133425151), 133446048.
* Dolichal <=> ditrans,polycis-Polyprenal. Dolichal + NADP+ <=> ditrans,polycis-Polyprenal + NADPH + H+ (R13444, EC 1.3.1.94). Catalysed by 3-oxo-5-alpha-steroid 4-dehydrogenase 3 / polyprenol reductase: srd5a3.
* C22972 <=> C22966 + Hexadecanoic acid. C22972 + H2O <=> C22966 + Hexadecanoic acid (R12687, EC 3.-.-.-). Catalysed by GPI inositol-deacylase: pgap1.
* C22966 <=> C22967. C22966 + H2O <=> C22967 + Unsaturated fatty acid (R13395, EC 3.1.1.-). Catalysed by post-GPI attachment to proteins factor 3: pgap3.
* Daidzin <=> Daidzein. Daidzin + H2O <=> Daidzein + beta-D-Glucose (R13051, EC 3.2.1.21). Catalysed by beta-glucosidase: gba3.
* 5alpha-Pregnane-3,20-dione <=> 5alpha-Pregnan-17alpha-ol-3,20-dione. 5alpha-Pregnane-3,20-dione + [Reduced NADPH---hemoprotein reductase] + Oxygen <=> 5alpha-Pregnan-17alpha-ol-3,20-dione + [Oxidized NADPH---hemoprotein reductase] + H2O (R13212, EC 1.14.14.19). Catalysed by steroid 17alpha-monooxygenase / 17alpha-hydroxyprogesterone deacetylase: 133452414, cyp17a1.
* (GlcN)1 (Man)3 (EtN)2 (P)2 (protein)1 (Ino-P)1 <=> (GalNAc)1 (GlcN)1 (Man)3 (EtN)2 (P)2 (protein)1 (Ino-P)1. UDP-N-acetyl-D-galactosamine + G13046 <=> UDP + G13350 (R13390). Catalysed by post-GPI attachment to proteins factor 4: pgap4 (133449339).
* (GalNAc)1 (GlcN)1 (Man)3 (EtN)2 (P)2 (protein)1 (Ino-P)1 <=> (Gal)1 (GalNAc)1 (GlcN)1 (Man)3 (EtN)2 (P)2 (protein)1 (Ino-P)1. UDP-D-galactose + G13350 <=> UDP + G13351 (R13391, EC 2.4.1.62). Catalysed by ganglioside galactosyltransferase: b3galt4.
* Polyprenol <=> ditrans,polycis-Polyprenal. Polyprenol + NAD+ <=> ditrans,polycis-Polyprenal + NADH + H+ (R13402, EC 1.1.1.441). Catalysed by polyprenol dehydrogenase [NAD(P)H]: dhrsx, 133446048.
* 21-Deoxycortisol <=> 11beta-Hydroxyandrost-4-ene-3,17-dione. 21-Deoxycortisol + [Reduced NADPH---hemoprotein reductase] + Oxygen <=> 11beta-Hydroxyandrost-4-ene-3,17-dione + Acetate + [Oxidized NADPH---hemoprotein reductase] + H2O (R13460, EC 1.14.14.32). Catalysed by steroid 17alpha-monooxygenase / 17alpha-hydroxyprogesterone deacetylase: 133452414, cyp17a1.
* Acyl-[acyl-carrier protein] + Malonyl-[acyl-carrier protein] <=> 3-Oxoacyl-[acyl-carrier protein] + CO2 + Acyl-carrier protein (R02768, EC 2.3.1.179). Catalysed by 3-oxoacyl-[acyl-carrier-protein] synthase II: oxsm.

## Other genes on the map
* CYTB (804093): ubiquinol-cytochrome c reductase cytochrome b subunit [K00412]
* uqcrc1 (133449573): cytochrome b-c1 complex subunit 1, mitochondrial [K00414]
* uqcrc2b (133419270): cytochrome b-c1 complex subunit 2, mitochondrial isoform X1 [K00415]
* 133421385: cytochrome b-c1 complex subunit 2, mitochondrial [K00415]
* uqcrb (133461508): ubiquinol-cytochrome c reductase subunit 7 [K00417]
* uqcrq (133447539): ubiquinol-cytochrome c reductase subunit 8 [K00418]
* uqcr10 (133454653): ubiquinol-cytochrome c reductase subunit 9 [K00419]
* 133458126: cytochrome b-c1 complex subunit 10-like [K00420]
* scd (133419857): stearoyl-CoA desaturase (Delta-9 desaturase) [K00507; EC 1.14.19.1]
* scdb (133463201): stearoyl-CoA desaturase (Delta-9 desaturase) [K00507; EC 1.14.19.1]
* b3gat1a (133441513): galactosylgalactosylxylosylprotein 3-beta-glucuronosyltransferase 1 [K00735; EC 2.4.1.135]
* b3gat1b (133459867): galactosylgalactosylxylosylprotein 3-beta-glucuronosyltransferase 1 [K00735; EC 2.4.1.135]
* 133446216: beta-galactoside alpha-2,6-sialyltransferase (sialyltransferase 2) [K00779; EC 2.4.3.1]
* st6gal2a (133446572): beta-galactoside alpha-2,6-sialyltransferase (sialyltransferase 2) [K00779; EC 2.4.3.1]
* glceb (133459566): heparosan-N-sulfate-glucuronate 5-epimerase [K01793; EC 5.1.3.17]
* ATP8 (804094): F-type H+-transporting ATPase subunit 8 [K02125]
* ATP6 (804091): F-type H+-transporting ATPase subunit a [K02126]
* atp5pb (133457265): F-type H+-transporting ATPase subunit b [K02127]
* atp5mc1 (133421368): F-type H+-transporting ATPase subunit c [K02128]
* atp5mc3a (133445928): F-type H+-transporting ATPase subunit c [K02128]
* 133461016: F-type H+-transporting ATPase subunit c [K02128]
* atp5mf (133422093): F-type H+-transporting ATPase subunit f [K02130]
* atp5pf (133424976): F-type H+-transporting ATPase subunit 6 [K02131]
* 133450625: F-type H+-transporting ATPase subunit alpha [K02132]
* atp5f1a (133454958): F-type H+-transporting ATPase subunit alpha [K02132]
* atp5f1b (133424848): F-type H+-transporting ATPase subunit beta [K02133; EC 7.1.2.2]
* atp5f1d (133457721): F-type H+-transporting ATPase subunit delta [K02134]
* atp5f1e (133457361): F-type H+-transporting ATPase subunit epsilon [K02135]
* atp5f1c (133424138): F-type H+-transporting ATPase subunit gamma [K02136]
* atp5po (133447544): F-type H+-transporting ATPase subunit O [K02137]
* atp5pd (133422732): F-type H+-transporting ATPase subunit d [K02138]
* 133444197: F-type H+-transporting ATPase subunit d [K02138]
* atp5mg (133459841): F-type H+-transporting ATPase subunit g [K02140]
* atp6v1h (133451997): V-type H+-transporting ATPase subunit H [K02144]
* atp6v1ab (133423622): V-type H+-transporting ATPase subunit A [K02145; EC 7.1.2.2]
* 133459587: V-type H+-transporting ATPase subunit A [K02145; EC 7.1.2.2]
* atp6v1b2a (133463453): V-type proton ATPase subunit B, kidney isoform [K02147]
* atp6v1c1a (133425064): V-type H+-transporting ATPase subunit C [K02148]
* atp6v1c1b (133461520): V-type H+-transporting ATPase subunit C [K02148]
* atp6v1c2 (133462402): V-type H+-transporting ATPase subunit C [K02148]
* atp6v1d (133418578): V-type H+-transporting ATPase subunit D [K02149]
* 133423804: V-type H+-transporting ATPase subunit E [K02150]
* 133423846: V-type H+-transporting ATPase subunit E [K02150]
* atp6v1e1a (133443969): V-type H+-transporting ATPase subunit E [K02150]
* atp6v1f (133424076): V-type H+-transporting ATPase subunit F [K02151]
* atp6v1g1 (133455512): V-type H+-transporting ATPase subunit G [K02152]
* atp6v0e1 (133446829): V-type H+-transporting ATPase subunit e [K02153]
* atp6v0e2 (133448888): V-type H+-transporting ATPase subunit e [K02153]
* atp6v0a1b (133419838): V-type proton ATPase 116 kDa subunit a isoform X1 [K02154]
* atp6v0a1a (133422722): V-type proton ATPase 116 kDa subunit a isoform X1 [K02154]
* tcirg1b (133446959): T cell immune regulator 1, ATPase H+ transporting V0 subunit a3b [K02154]
* atp6v0a2b (133450493): V-type proton ATPase 116 kDa subunit a [K02154]
* atp6v0a2a (133455279): V-type proton ATPase 116 kDa subunit a 2 [K02154]
* atp6v0cb (133419884): V-type H+-transporting ATPase 16kDa proteolipid subunit [K02155]
* atp6v0ca (133422271): V-type H+-transporting ATPase 16kDa proteolipid subunit [K02155]
* COX1 (804089): cytochrome c oxidase subunit 1 [K02256; EC 7.1.1.9]
* cox11 (133419161): cytochrome c oxidase assembly protein subunit 11 [K02258]
* COX2 (804092): cytochrome c oxidase subunit 2 [K02261]
* COX3 (804090): cytochrome c oxidase subunit 3 [K02262]
* 133457526: cytochrome c oxidase subunit 4 isoform 2, mitochondrial [K02263]
* 133421842: cytochrome c oxidase subunit 5A, mitochondrial-like [K02264]
* 133421907: cytochrome c oxidase subunit 6A, mitochondrial [K02266]
* 133419634: cytochrome c oxidase subunit 6B1 [K02267]
* 133448476: cytochrome c oxidase subunit 6c [K02268]
* 133459292: cytochrome c oxidase subunit 7b [K02271]
* fuom (133463850): L-fucose mutarotase [K02431; EC 5.1.3.29]
* gnpda1 (133447538): glucosamine-6-phosphate isomerase 1 [K02564; EC 3.5.99.6]
* 133462041: glucosamine-6-phosphate isomerase 2 [K02564; EC 3.5.99.6]
* 133446939: heparan sulfate N-deacetylase/N-sulfotransferase NDST1 [K02576; EC 3.5.1.-, 2.8.2.8]
* ndst2a (133463474): heparan sulfate N-deacetylase/N-sulfotransferase NDST2 [K02577; EC 3.5.1.-, 2.8.2.8]
* ndst3 (133462591): heparan sulfate N-deacetylase/N-sulfotransferase NDST4 [K02579; EC 3.5.1.-, 2.8.2.8]
* slc33a1 (133441624): acetyl-coenzyme A transporter 1 [K03372; EC 2.3.1.-]
* atp6v0b (133452841): V-type H+-transporting ATPase 21kDa proteolipid subunit [K03661]
* atp6ap1b (133456658): V-type H+-transporting ATPase S1 subunit [K03662]
* atp6ap1a (133456794): V-type H+-transporting ATPase S1 subunit [K03662]
* ndufs4 (133451131): NADH dehydrogenase (ubiquinone) Fe-S protein 4 [K03937]
* ndufs5 (133461271): NADH dehydrogenase (ubiquinone) Fe-S protein 5 [K03938]
* ndufs6 (133461163): NADH dehydrogenase (ubiquinone) Fe-S protein 6 [K03939]
* ndufa1 (133447175): NADH dehydrogenase (ubiquinone) 1 alpha subcomplex subunit 1 [K03945]
* ndufa2 (133460010): NADH dehydrogenase (ubiquinone) 1 alpha subcomplex subunit 2 [K03946]
* ndufa3 (133440615): NADH dehydrogenase (ubiquinone) 1 alpha subcomplex subunit 3 [K03947]
* 133419039: NADH dehydrogenase (ubiquinone) 1 alpha subcomplex subunit 4 [K03948]
* coxfa4a (133421730): NADH dehydrogenase (ubiquinone) 1 alpha subcomplex subunit 4 [K03948]
* ndufa4l2a (133456532): NADH dehydrogenase (ubiquinone) 1 alpha subcomplex subunit 4 [K03948]
* ndufa5 (133424288): NADH dehydrogenase (ubiquinone) 1 alpha subcomplex subunit 5 [K03949]
* ndufa6 (133421674): NADH dehydrogenase (ubiquinone) 1 alpha subcomplex subunit 6 [K03950]
* ndufa7 (133457846): NADH dehydrogenase (ubiquinone) 1 alpha subcomplex subunit 7 [K03951]
* ndufa8 (133455313): NADH dehydrogenase (ubiquinone) 1 alpha subcomplex subunit 8 [K03952]
* ndufa9a (133444674): NADH dehydrogenase (ubiquinone) 1 alpha subcomplex subunit 9 [K03953]
* ndufa10 (133446187): NADH dehydrogenase (ubiquinone) 1 alpha subcomplex subunit 10 [K03954]
* ndufab1b (133422023): NADH dehydrogenase (ubiquinone) 1 alpha/beta subcomplex 1, acyl-carrier protein [K03955]
* ndufa11 (133457999): NADH dehydrogenase (ubiquinone) 1 alpha subcomplex subunit 11 [K03956]
* 133464848: NADH dehydrogenase (ubiquinone) 1 beta subcomplex subunit 1 [K03957]
* ndufb2 (133424502): NADH dehydrogenase (ubiquinone) 1 beta subcomplex subunit 2 [K03958]
* ndufb3 (133453137): NADH dehydrogenase (ubiquinone) 1 beta subcomplex subunit 3 [K03959]
* ndufb4 (133423012): NADH dehydrogenase (ubiquinone) 1 beta subcomplex subunit 4 [K03960]
* ndufb5 (133457810): NADH dehydrogenase (ubiquinone) 1 beta subcomplex subunit 5 [K03961]
* ndufb6 (133451450): NADH dehydrogenase (ubiquinone) 1 beta subcomplex subunit 6 [K03962]
* ndufb7 (133443831): NADH dehydrogenase (ubiquinone) 1 beta subcomplex subunit 7 [K03963]
* ndufb8 (133418886): NADH dehydrogenase (ubiquinone) 1 beta subcomplex subunit 8 [K03964]
* ndufb9 (133461299): NADH dehydrogenase (ubiquinone) 1 beta subcomplex subunit 9 [K03965]
* ndufb10 (133421944): NADH dehydrogenase (ubiquinone) 1 beta subcomplex subunit 10 [K03966]
* ndufc1 (133447693): NADH dehydrogenase (ubiquinone) 1 subunit C1 [K03967]
* ndufc2 (133441953): NADH dehydrogenase (ubiquinone) 1 subunit C2 [K03968]
* gpaa1 (133451968): GPI-anchor transamidase subunit GAA1 [K05289]
* pigk (133452552): GPI-anchor transamidase subunit K [K05290]
* pigs (133459318): GPI-anchor transamidase subunit S [K05291]
* 133460087: GPI-anchor transamidase subunit S [K05291]
* pigt (133457309): GPI-anchor transamidase subunit T [K05292]
* pigu (133448465): GPI-anchor transamidase subunit U [K05293]
* 133446432: cytochrome c-b [K08738]
* 133461132: cytochrome c-a-like [K08738]
* b4galnt3b (133444284): beta-1,4-N-acetylgalactosaminyltransferase 3 [K09656; EC 2.4.1.244]
* b4galnt4a (133444034): beta-1,4-N-acetylgalactosaminyltransferase 4 [K09657; EC 2.4.1.244]
* chst10 (133424918): carbohydrate 3-sulfotransferase 10 [K09674; EC 2.8.2.-]
* b3gat2 (133463393): galactosylgalactosylxylosylprotein 3-beta-glucuronosyltransferase 2 [K10157; EC 2.4.1.135]
* ndufb11 (133456900): NADH dehydrogenase (ubiquinone) 1 beta subcomplex subunit 11 [K11351]
* ndufa12 (133423875): NADH dehydrogenase (ubiquinone) 1 alpha subcomplex subunit 12 [K11352]
* ndufa13 (133451935): NADH dehydrogenase (ubiquinone) 1 alpha subcomplex subunit 13 [K11353]
* pdhx (133444052): dihydrolipoamide dehydrogenase-binding protein of pyruvate dehydrogenase complex [K13997]
* pfkfb1 (133456655): 6-phosphofructo-2-kinase / fructose-2,6-biphosphatase 1 [K19028; EC 2.7.1.105, 3.1.3.46]
* si:dkey-96f10.1 (133456795): 6-phosphofructo-2-kinase / fructose-2,6-biphosphatase 1 [K19028; EC 2.7.1.105, 3.1.3.46]
* pfkfb2b (133448418): 6-phosphofructo-2-kinase / fructose-2,6-biphosphatase 2 [K19029; EC 2.7.1.105, 3.1.3.46]
* 133456815: 6-phosphofructo-2-kinase / fructose-2,6-biphosphatase 2 [K19029; EC 2.7.1.105, 3.1.3.46]

## Modules complete in this genome
* Steroid hormone biosynthesis, cholesterol => pregnenolone => progesterone (M00107)
* C21-Steroid hormone biosynthesis, progesterone => cortisol/cortisone (M00109)
* C19/C18-Steroid hormone biosynthesis, pregnenolone => androstenedione => estrone (M00110)
* Serine biosynthesis, glycerate-3P => serine (M00020)
* GABA (gamma-Aminobutyrate) shunt (M00027)
* Thyroid hormone biosynthesis, tyrosine => triiodothyronine/thyroxine (M00043)
* C10-C20 isoprenoid biosynthesis, non-plant eukaryotes (M00367)
* Urea cycle (M00029)
* Methionine degradation (M00035)
* Ubiquinone biosynthesis, eukaryotes, 4-hydroxybenzoate + polyprenyl-PP => ubiquinone (M00128)
* Pyrimidine degradation, uracil => beta-alanine, thymine => 3-aminoisobutanoate (M00046)
* De novo purine biosynthesis, PRPP + glutamine => IMP (M00048)
* Adenine ribonucleotide biosynthesis, IMP => ADP,ATP (M00049)
* Guanine ribonucleotide biosynthesis, IMP => GDP,GTP (M00050)
* Inositol phosphate metabolism, PI=> PIP2 => Ins(1,4,5)P3 => Ins(1,3,4,5)P4 (M00130)
* Inositol phosphate metabolism, Ins(1,3,4)P3 => phytate (M00132)
* Polyamine biosynthesis, arginine => ornithine => putrescine (M00134)
* Lysine degradation, lysine => saccharopine => acetoacetyl-CoA (M00032)
* Deoxyribonucleotide biosynthesis, ADP/GDP/CDP/UDP => dATP/dGTP/dCTP/dUTP (M00053)
* Methionine salvage pathway (M00034)
* Leucine degradation, leucine => acetoacetate + acetyl-CoA (M00036)
* beta-Oxidation, acyl-CoA synthesis (M00086)
* GABA biosynthesis, eukaryotes, putrescine => GABA (M00135)
* Lactosylceramide biosynthesis (M00066)
* C1-unit interconversion, eukaryotes (M00141)
* NADH:ubiquinone oxidoreductase, mitochondria (M00142)
* N-glycan precursor biosynthesis (M00055)
* Glycosaminoglycan biosynthesis, linkage tetrasaccharide (M00057)
* Glycosaminoglycan biosynthesis, chondroitin sulfate backbone (M00058)
* Glycosaminoglycan biosynthesis, heparan sulfate backbone (M00059)
* Cysteine biosynthesis, homocysteine + serine => cysteine (M00338)
* Melatonin biosynthesis, animals, tryptophan => serotonin => melatonin (M00037)
* Tryptophan metabolism, tryptophan => kynurenine => 2-aminomuconate (M00038)
* Catecholamine biosynthesis, tyrosine => dopamine => noradrenaline => adrenaline (M00042)
* Tyrosine degradation, tyrosine => homogentisate (M00044)
* Histidine degradation, histidine => N-formiminoglutamate => glutamate (M00045)
* Creatine pathway (M00047)
* NADH dehydrogenase (ubiquinone) Fe-S protein/flavoprotein complex, mitochondria (M00143)
* NADH dehydrogenase (ubiquinone) 1 alpha subcomplex (M00146)
* NADH dehydrogenase (ubiquinone) 1 beta subcomplex (M00147)
* Succinate dehydrogenase (ubiquinone) (M00148)
* Citrate cycle, first carbon oxidation, oxaloacetate => 2-oxoglutarate (M00010)
* Citrate cycle, second carbon oxidation, 2-oxoglutarate => oxaloacetate (M00011)
* Glycolysis, core module involving three-carbon compounds (M00002)
* Gluconeogenesis, oxaloacetate => fructose-6P (M00003)
* Pentose phosphate pathway (Pentose phosphate cycle) (M00004)
* PRPP biosynthesis, ribose-5P => PRPP (M00005)
* Pentose phosphate pathway, oxidative phase, glucose-6P => ribulose-5P (M00006)
* Glycolysis (Embden-Meyerhof pathway), glucose => pyruvate (M00001)
* Glutathione biosynthesis, glutamate => glutathione (M00118)
* Fatty acid elongation in endoplasmic reticulum (M00415)
* Pentose phosphate pathway, non-oxidative phase, fructose-6P => ribose-5P (M00007)
* Citrate cycle (TCA cycle, Krebs cycle) (M00009)
* Cholecalciferol biosynthesis (M00103)
* Glucuronate pathway (uronate pathway) (M00014)
* Proline biosynthesis, glutamate => proline (M00015)
* Coenzyme A biosynthesis, pantothenate => CoA (M00120)
* C5 isoprenoid biosynthesis, mevalonate pathway (M00095)
* Acylglycerol degradation (M00098)
* Sphingosine biosynthesis (M00099)
* Sphingosine degradation (M00100)
* Propanoyl-CoA metabolism, propanoyl-CoA => succinyl-CoA (M00741)
* Purine degradation, xanthine => urea (M00546)
* Cytochrome bc1 complex respiratory unit (M00151)
* UDP-Glc biosynthesis, Glc => UDP-Glc (M00549)
* Betaine biosynthesis, choline => betaine (M00555)
* Glycine cleavage system (M00621)
* Galactose degradation, Leloir pathway, galactose => alpha-D-glucose-1P (M00632)
* UDP-Gal biosynthesis, Gal => UDP-Gal (M00554)
* Sulfoglycolipids biosynthesis, ceramide/1-alkyl-2-acylglycerol => sulfatide/seminolipid (M00067)
* Glycosphingolipid biosynthesis, lacto-series, LacCer => Lc4Cer (M00070)
* Glycosphingolipid biosynthesis, neolacto-series, LacCer => nLc4Cer (M00071)
* N-glycosylation by oligosaccharyltransferase (M00072)
* N-glycan precursor trimming (M00073)
* N-glycan biosynthesis, complex type (M00075)
* Dermatan sulfate degradation (M00076)
* Chondroitin sulfate degradation (M00077)
* V-type ATPase, eukaryotes (M00160)
* Heparan sulfate degradation (M00078)
* Keratan sulfate degradation (M00079)
* Fatty acid biosynthesis, initiation (M00082)
* Fatty acid biosynthesis, elongation (M00083)
* Pyruvate oxidation, pyruvate => acetyl-CoA (M00307)
* Fatty acid elongation in mitochondria (M00085)
* beta-Oxidation (M00087)
* Triacylglycerol biosynthesis (M00089)
* Phosphatidylcholine (PC) biosynthesis, choline => PC (M00090)
* Phosphatidylcholine (PC) biosynthesis, PE => PC (M00091)
* Phosphatidylethanolamine (PE) biosynthesis, ethanolamine => PE (M00092)
* Ceramide biosynthesis (M00094)
* beta-Oxidation, peroxisome, VLCFA (M00861)
* Fatty acid biosynthesis in mitochondria, animals (M00873)
* Tetrahydrobiopterin biosynthesis, GTP => BH4 (M00842)
* Arginine biosynthesis, ornithine => arginine (M00844)
* Glycogen degradation, glycogen => glucose-6P (M00855)
* Glycogen biosynthesis, glucose-1P => glycogen/starch (M00854)
* Lipoic acid biosynthesis, eukaryotes, octanoyl-ACP => dihydrolipoyl-H (M00882)
* Lipoic acid biosynthesis, animals and bacteria, octanoyl-ACP => dihydrolipoyl-H => dihydrolipoyl-E2 (M00883)
* Molybdenum cofactor biosynthesis, GTP => molybdenum cofactor (M00880)
* UDP-GlcNAc biosynthesis, eukaryotes, Fru-6P => UDP-GlcNAc (M00892)
* Pyrimidine deoxyribonucleotide biosynthesis, UDP => dTTP (M00938)
* Proline degradation, proline => glutamate (M00970)
* Proline metabolism (M00972)
* Guanine ribonucleotide degradation, GMP => Urate (M00959)
* CMP-Neu5Ac/Neu5Gc biosynthesis, animals, UDP-GlcNAc => CMP-Neu5Ac => CMP-Neu5Gc (M00955)
* Betaine metabolism, animals, betaine => glycine (M00974)
* Adenine ribonucleotide degradation, AMP => Urate (M00958)
* NAD biosynthesis, tryptophan => quinolinate => NAD (M00912)
* GDP-L-Fuc biosynthesis, GDP-Man => GDP-L-Fuc (M01016)
* GPI-anchor remodeling (M00983)
* UDP-GlcNAc biosynthesis, GlcNAc => UDP-GlcNAc (M01003)
* GDP-Man biosynthesis, Man => GDP-Man (M01015)
* GDP-L-Fuc biosynthesis, L-Fuc => GDP-L-Fuc (M01001)
* GDP-Man biosynthesis, Fru-6P => GDP-Man (M01000)
* C19-Steroid hormone biosynthesis, pregnenolone => testosterone => dihydrotestosterone (M00976)

## Related pathways
* Glycolysis / Gluconeogenesis; Citrate cycle (TCA cycle); Pentose phosphate pathway; Pentose and glucuronate interconversions; Fructose and mannose metabolism; Galactose metabolism; Ascorbate and aldarate metabolism; Fatty acid biosynthesis; Fatty acid elongation; Fatty acid degradation; Steroid biosynthesis; Primary bile acid biosynthesis; Ubiquinone and other terpenoid-quinone biosynthesis; Steroid hormone biosynthesis; Oxidative phosphorylation; Arginine biosynthesis; Purine metabolism; Caffeine metabolism; Pyrimidine metabolism; Alanine, aspartate and glutamate metabolism; Glycine, serine and threonine metabolism; Cysteine and methionine metabolism; Valine, leucine and isoleucine degradation; Valine, leucine and isoleucine biosynthesis; Lysine degradation; Arginine and proline metabolism; Histidine metabolism; Tyrosine metabolism; Phenylalanine metabolism; Tryptophan metabolism; Phenylalanine, tyrosine and tryptophan biosynthesis; beta-Alanine metabolism; Taurine and hypotaurine metabolism; Phosphonate and phosphinate metabolism; Selenocompound metabolism; D-Amino acid metabolism; Glutathione metabolism; Starch and sucrose metabolism; N-Glycan biosynthesis; Other glycan degradation; Mucin type O-glycan biosynthesis; Various types of N-glycan biosynthesis; Other types of O-glycan biosynthesis; Mannose type O-glycan biosynthesis; Amino sugar and nucleotide sugar metabolism; Neomycin, kanamycin and gentamicin biosynthesis; Glycosaminoglycan degradation; Glycosaminoglycan biosynthesis - chondroitin sulfate / dermatan sulfate; Glycosaminoglycan biosynthesis - keratan sulfate; Glycosaminoglycan biosynthesis - heparan sulfate / heparin; Glycerolipid metabolism; Inositol phosphate metabolism; Glycosylphosphatidylinositol (GPI)-anchor biosynthesis; Glycerophospholipid metabolism; Ether lipid metabolism; Arachidonic acid metabolism; Linoleic acid metabolism; alpha-Linolenic acid metabolism; Sphingolipid metabolism; Glycosphingolipid biosynthesis - lacto and neolacto series; Glycosphingolipid biosynthesis - globo and isoglobo series; Glycosphingolipid biosynthesis - ganglio series; Pyruvate metabolism; Glyoxylate and dicarboxylate metabolism; Propanoate metabolism; Butanoate metabolism; One carbon pool by folate; Thiamine metabolism; Riboflavin metabolism; Vitamin B6 metabolism; Nicotinate and nicotinamide metabolism; Pantothenate and CoA biosynthesis; Biotin metabolism; Lipoic acid metabolism; Folate biosynthesis; Retinol metabolism; Porphyrin metabolism; Terpenoid backbone biosynthesis; Nitrogen metabolism; Sulfur metabolism; Metabolism of xenobiotics by cytochrome P450; Drug metabolism - cytochrome P450; Drug metabolism - other enzymes; Biosynthesis of unsaturated fatty acids
